Pentose and glucuronate interconversions in Lactobacillus gallinarum
Subsystem of Lactobacillus gallinarum strain An119 (Tjmoutinho/Lactobacillus), a genome-scale metabolic model of Lactobacillus gallinarum. It holds 6 reactions and 7 genes.
The model file names no subsystems; reactions are grouped by the subsystem or pathway that their identifiers have in BiGG, VMH, KEGG or MetaCyc, so a group may be only a fragment of its pathway.

1. D-xylose aldose-ketose-isomerase (rxn01044_c), EC 5.3.1.5
   Xylose <-> D-Lyxulose  (cytosol)
   Genes: 52242_._6_._peg_._3

2. UTP:alpha-D-glucose-1-phosphate uridylyltransferase (rxn00213_c), EC 2.7.7.9
   UTP + Glucose-1-phosphate <-> PPi + UDP-glucose  (cytosol)
   Genes: 52242_._6_._peg_._128 or 52242_._6_._peg_._1742

3. L-ribulose-5-phosphate 3-epimerase (rxn02321_c), EC 5.-.-.-, 5.1.3.1, 5.1.3.22
   L-ribulose-5-phosphate <-> L-Xylulose 5-phosphate  (cytosol)
   Genes: 52242_._6_._peg_._1245

4. L-Arabitol:NADP+ 1-oxidoreductase (rxn01291_c), EC 1.1.1.21
   NADP + L-Lyxitol <-> NADPH + H+ + L-Arabinose  (cytosol)
   Genes: 52242_._6_._peg_._545

5. L-Arabinose aldose-ketose-isomerase (rxn01292_c), EC 5.3.1.4
   L-Arabinose <-> L-Ribulose  (cytosol)
   Genes: 52242_._6_._peg_._9

6. L-xylulose 1-phosphate glycolaldehyde-lyase (glycerone-phosphate-forming) (rxn01308_c), EC 4.1.2.19
   L-Xylulose 1-phosphate <-> Glycerone-phosphate + Glycolaldehyde  (cytosol)
   Genes: 52242_._6_._peg_._1548

Genes: 52242_._6_._peg_._9, 52242_._6_._peg_._3, 52242_._6_._peg_._128, 52242_._6_._peg_._1742, 52242_._6_._peg_._1245, 52242_._6_._peg_._545, 52242_._6_._peg_._1548